metacyc_16_0_correct_with_REVERSE (sthiele/pyasp): L-tryptophan degradation XI (mammalian, via kynurenine)
Organism: an organism or community that the file does not name
6 reactions.
The model file names no subsystems; reactions are grouped by the subsystem or pathway that their identifiers have in BiGG, VMH, KEGG or MetaCyc, so a group may be only a fragment of its pathway.

1. rxn02467
   4-(2-aminophenyl)-2,4-dioxobutanoate: C10H8NO4 -> kynurenate: C10H5NO3 + H2O: H2O + H+: H  (CCO-CYTOSOL)

2. kynurenate 7,8-hydroxylase
   oxygen: O2 + a reduced electron acceptor: + kynurenate: C10H5NO3 <-> an oxidized electron acceptor: + 7,8-dihydro-7,8-dihydroxykynurenate: C10H7NO5  (CCO-CYTOSOL)

3. RXN-10723
   2-aminomuconate semialdehyde: C6H6NO3 -> picolinate: C6H4NO2 + H2O: H2O  (CCO-CYTOSOL)

4. anthranilate 3-hydroxylase
   anthranilate: C7H6NO2 + oxygen: O2 + FADH2: C27H33N9O15P2 -> 3-hydroxyanthranilate: C7H6NO3 + H2O: H2O + FAD: C27H31N9O15P2  (CCO-CYTOSOL)

5. 3-hydroxy-L-kynurenine-oxoglutarate transaminase
   3-hydroxy-L-kynurenine: C10H12N2O4 + 2-oxoglutarate: C5H4O5 -> 4-(2-amino-3-hydroxyphenyl)-2,4-dioxobutanoate: C10H8NO5 + L-glutamate: C5H8NO4  (CCO-CYTOSOL)

6. rxn02780
   4-(2-amino-3-hydroxyphenyl)-2,4-dioxobutanoate: C10H8NO5 -> H+: H + xanthurenate: C10H5NO4 + H2O: H2O  (CCO-CYTOSOL)